One subsystem of 1496.3130.PATRIC.KEGGprot.bhi (csbl/cdifficile_diet_interactions), a genome-scale metabolic model of an organism or community that the file does not name: 5 reactions and 5 genes.
The model file names no subsystems; reactions are grouped by the subsystem or pathway that their identifiers have in BiGG, VMH, KEGG or MetaCyc, so a group may be only a fragment of its pathway.
Identifiers like cdf:CD630_08330 are KEGG genes, often of other species, which seem to stand in for this genome's matching genes.

1. Aconitate Hydratase, EC 4.2.1.3, 4.2.1.4
   Citrate ⇌ H2O + cis-Aconitate  (cytosol)
   Genes: cdf:CD630_08330

2. Aconitate Hydratase, Cytoplasmic, Putative / Citrate Hydro-Lyase/Aconitase, Putative, EC 4.2.1.3
   cis-Aconitate + H2O ⇌ Isocitrate  (cytosol)
   Genes: cdf:CD630_08330

3. Fumarate Hydratase, EC 4.2.1.2
   L-Malate ⇌ H2O + Fumarate  (cytosol)
   Genes: cdf:CD630_10030 or cdf:CD630_10040

4. Complex_II, EC 1.3.5.1
   Succinate + Q ⇌ QH2 + Fumarate  (cytosol)
   Genes: abae:CL176_02520

5. Pyruvic Carboxylase, EC 6.4.1.1
   ATP + Pyruvate + H2CO3 → ADP + Phosphate + Oxaloacetate + H+  (cytosol)
   Genes: cdf:CD630_00210

Subsystem: Citrate cycle (TCA cycle)